328814.965 (emmamglass/ProbioticsAndWomensHealth): genome-scale metabolic model of Alistipes shahii
File 328814.965.sbml in the GitHub repository emmamglass/ProbioticsAndWomensHealth.

The model has 1037 reactions, 1139 metabolites and 773 genes. Metabolites by compartment: cytosol 1089, extracellular 50.
The model file names no subsystems; reactions are grouped by the subsystem or pathway that their identifiers have in BiGG, VMH, KEGG or MetaCyc, so a group may be only a fragment of its pathway.

Subsystems (reactions, genes):
- Reactions with no subsystem: 89, 134
- Purine metabolism: 70, 67
- Pyrimidine metabolism: 59, 42
- Exchange and demand reactions: 51, 0
- Transport: 46, 0
- Fatty acid biosynthesis: 41, 11
- Arginine and proline metabolism: 26, 23
- Glycolysis / Gluconeogenesis: 22, 41
- Glycine, serine and threonine metabolism: 22, 24
- Cysteine and methionine metabolism: 21, 25
- Metabolism of xenobiotics by cytochrome P450: 19, 1
- Galactose metabolism: 18, 28
- One carbon pool by folate: 17, 14
- Alanine, aspartate and glutamate metabolism: 17, 26
- Valine, leucine and isoleucine biosynthesis: 17, 10
- Glycerophospholipid metabolism: 17, 18
- Amino sugar and nucleotide sugar metabolism: 16, 35
- Folate biosynthesis: 16, 16
- Histidine metabolism: 15, 15
- Phenylalanine, tyrosine and tryptophan biosynthesis: 15, 15
- Pentose phosphate pathway: 15, 19
- Porphyrin and chlorophyll metabolism: 14, 16
- Lipopolysaccharide biosynthesis: 14, 15
- Starch and sucrose metabolism: 13, 32
- Ubiquinone and other terpenoid-quinone biosynthesis: 13, 12
- Lysine biosynthesis: 13, 17
- Terpenoid backbone biosynthesis: 12, 12
- Valine, leucine and isoleucine degradation: 12, 8
- Pantothenate and CoA biosynthesis: 12, 11
- Nicotinate and nicotinamide metabolism: 12, 14
- Pyruvate metabolism: 12, 13
- Pentose and glucuronate interconversions: 11, 12
- Drug metabolism - other enzymes: 10, 11
- Phenylalanine metabolism: 10, 12
- Riboflavin metabolism: 9, 11
- Butanoate metabolism: 9, 6
- Fructose and mannose metabolism: 8, 15
- Methane metabolism: 8, 10
- Tryptophan metabolism: 8, 9
- Streptomycin biosynthesis: 7, 17
- Chlorocyclohexane and chlorobenzene degradation: 7, 4
- Glyoxylate and dicarboxylate metabolism: 7, 10
- Vitamin B6 metabolism: 7, 8
- Propanoate metabolism: 7, 7
- Sphingolipid metabolism: 6, 22
- Glycerolipid metabolism: 6, 12
- Chloroalkane and chloroalkene degradation: 6, 4
- Inositol phosphate metabolism: 6, 9
- Peptidoglycan biosynthesis: 6, 10
- Thiamine metabolism: 6, 7
- Selenocompound metabolism: 6, 15
- Glucosinolate biosynthesis: 6, 1
- Sulfur metabolism: 5, 6
- Fatty Acid Degradation: 5, 3
- Limonene and pinene degradation: 5, 4
- Nitrogen metabolism: 5, 9
- Citrate cycle (TCA cycle): 4, 11
- beta-Alanine metabolism: 4, 5
- Toluene degradation: 4, 3
- D-Glutamine and D-glutamate metabolism: 4, 4
- Benzoate degradation: 4, 6
- Primary bile acid biosynthesis: 4, 1
- Tyrosine metabolism: 3, 2
- Glutathione metabolism: 3, 5
- Ascorbate and aldarate metabolism: 3, 5
- Steroid hormone biosynthesis: 3, 2
- Taurine and hypotaurine metabolism: 3, 2
- Xylene degradation: 3, 2
- Aminobenzoate degradation: 3, 4
- Biotin metabolism: 3, 2
- fatty acid beta-oxidation II (peroxisome): 3, 2
- Monoterpenoid biosynthesis: 3, 1
- N-Glycan biosynthesis: 2, 4
- Butirosin and neomycin biosynthesis: 2, 6
- Arachidonic acid metabolism: 2, 2
- Fluorobenzoate degradation: 2, 2
- Cyanoamino acid metabolism: 2, 12
- Phenylpropanoid biosynthesis: 2, 13
- Styrene degradation: 2, 3
- Carbon fixation in photosynthetic organisms: 2, 3
- D-Alanine metabolism: 2, 2
- capsaicin biosynthesis: 2, 0
- Fatty acid elongation: 1, 2
- Glycosphingolipid biosynthesis - ganglio series: 1, 14
- Lipoic acid metabolism: 1, 3
- lactose degradation II: 1, 11
- Drug metabolism - cytochrome P450: 1, 1
- superpathway of (Kdo)2-lipid A biosynthesis: 1, 1
- molybdenum cofactor biosynthesis: 1, 2
- Polycyclic aromatic hydrocarbon degradation: 1, 1
- Kdo transfer to lipid IVA III (Chlamydia): 1, 1
- Biosynthesis of ansamycins: 1, 1
- enterobacterial common antigen biosynthesis: 1, 3
- beta-alanine biosynthesis II: 1, 2
- Biosynthesis of type II polyketide products: 1, 1
- Biosynthesis of unsaturated fatty acids: 1, 2
- Steroid degradation: 1, 1
- pyruvate fermentation to acetate and lactate I: 1, 1
- superpathway of cytosolic glycolysis (plants), pyruvate dehydrogenase and TCA cycle: 1, 1
- Rapoport-Luebering glycolytic shunt: 1, 1
- S-methyl-5'-thioadenosine degradation III: 1, 1
- Phosphonate and phosphinate metabolism: 1, 1
- Flavone and flavonol biosynthesis: 1, 1
- Ether lipid metabolism: 1, 1
- Caprolactam degradation: 1, 1
- superpathway of seleno-compound metabolism: 1, 1
- Lysine degradation: 1, 1
- nitrite-dependent anaerobic methane oxidation: 1, 0
- L-lysine biosynthesis I: 1, 0
- nitrogen fixation II (flavodoxin): 1, 0
- iron reduction and absorption: 1, 0
- L-methionine biosynthesis IV (archaea): 1, 0
- nitrogen fixation I (ferredoxin): 1, 0

Biomass reaction Biomass Reaction: 0.4 Protein biosynthesis + 0.15 RNA transcription + 0.05 DNA replication + 0.05 Lipid + 0.2 Cofactor Pool + 20 H2O + 20 ATP => Biomass + 20 ADP + 20 Phosphate